Pathway: Starch and sucrose metabolism - Listeria monocytogenes 6179 (serotype 1/2a)
KEGG pathway lmoq00500
Organism: Listeria monocytogenes 6179 (serotype 1/2a) (Prokaryotes > Bacteria > Bacilli > Listeria)
The steps and any description are KEGG's general ones. This genome's genes are matched to them by orthology.
Class: Metabolism > Carbohydrate metabolism

Reactions:
- D-Glucose 1-phosphate => UDP-glucose. UTP + D-Glucose 1-phosphate <=> Diphosphate + UDP-glucose (R00289, EC 2.7.7.9). Catalysed by UTP--glucose-1-phosphate uridylyltransferase: galU (LM6179_01398).
- D-Glucose 1-phosphate <=> D-Glucose 6-phosphate (R08639, EC 5.4.2.2). Catalysed by phosphoglucomutase: LM6179_01729.
- D-Glucose => D-Glucose 6-phosphate. ATP + D-Glucose <=> ADP + D-Glucose 6-phosphate (R00299, EC 2.7.1.2). Catalysed by glucokinase: LM6179_02081.
- beta-D-Glucose 1-phosphate <=> D-Glucose 6-phosphate (R11310, EC 5.4.2.6). Catalysed by beta-phosphoglucomutase: pgmB (LM6179_00251).
- D-Glucose 6-phosphate <=> D-Fructose 6-phosphate (R00771, EC 5.3.1.9). Catalysed by glucose-6-phosphate isomerase: LM6179_01904.
- alpha,alpha'-Trehalose 6-phosphate => D-Glucose + D-Glucose 6-phosphate. H2O + alpha,alpha'-Trehalose 6-phosphate <=> D-Glucose + D-Glucose 6-phosphate (R00837, EC 3.2.1.93). Catalysed by trehalose-6-phosphate hydrolase: LM6179_01174, treC (LM6179_01991).
- alpha,alpha-Trehalose => alpha,alpha'-Trehalose 6-phosphate. alpha,alpha-Trehalose + Protein N(pi)-phospho-L-histidine <=> alpha,alpha'-Trehalose 6-phosphate + Protein histidine (R02780, EC 2.7.1.201). Catalysed by sugar PTS system EIIA component: LM6179_01334; trehalose PTS system EIIBC or EIIBCA component: treP (LM6179_01992).
- Cellobiose => D-Glucose. Cellobiose + H2O <=> 2 D-Glucose (R00306, EC 3.2.1.21). Catalysed by beta-glucosidase: LM6179_00202, bglX (LM6179_02488); beta-glucosidase: LM6179_00674.
- Cellobiose => 6-Phospho-beta-D-glucosyl-(1,4)-D-glucose. Protein N(pi)-phospho-L-histidine + Cellobiose <=> Protein histidine + 6-Phospho-beta-D-glucosyl-(1,4)-D-glucose (R11172, EC 2.7.1.205). Catalysed by cellobiose PTS system EIIA component: LM6179_00099, LM6179_00187, LM6179_00201, LM6179_00607, LM6179_01188, LM6179_01232, LM6179_02478, LM6179_03039; cellobiose PTS system EIIB component: LM6179_00097, LM6179_00184, LM6179_00605, LM6179_00676, LM6179_01189, LM6179_01230, LM6179_01415, LM6179_01898, LM6179_02479; cellobiose PTS system EIIC component: LM6179_00098, LM6179_00123, LM6179_00185, LM6179_00204, LM6179_00313, LM6179_00604, LM6179_00675, LM6179_01190, celB (LM6179_01216), LM6179_01231.
- 6-Phospho-beta-D-glucosyl-(1,4)-D-glucose => D-Glucose 6-phosphate + D-Glucose. 6-Phospho-beta-D-glucosyl-(1,4)-D-glucose + H2O <=> D-Glucose + D-Glucose 6-phosphate (R00839, EC 3.2.1.86). Catalysed by 6-phospho-beta-glucosidase: LM6179_00826, LM6179_00841; 6-phospho-beta-glucosidase: LM6179_00183, LM6179_00193, LM6179_00297, LM6179_00566, LM6179_00576, LM6179_00618, LM6179_00879, LM6179_01051, LM6179_01233.
- Cellodextrin => Cellobiose + D-Glucose. Cellodextrin + (n-2) H2O <=> (n-2) D-Glucose + Cellobiose (R02887, EC 3.2.1.21). Catalysed by beta-glucosidase: LM6179_00202, bglX; beta-glucosidase: LM6179_00674.
- Starch <=> Dextrin + Maltose (R02112, EC 3.2.1.133). Catalysed by cyclomaltodextrinase / maltogenic alpha-amylase / neopullulanase: LM6179_02901.
- Maltose => D-Glucose. Maltose + H2O <=> 2 D-Glucose (R00028, EC 3.2.1.20). Catalysed by alpha-glucosidase: LM6179_00473.
- Maltose => D-Glucose + beta-D-Glucose 1-phosphate. Maltose + Orthophosphate <=> D-Glucose + beta-D-Glucose 1-phosphate (R01555, EC 2.4.1.8). Catalysed by maltose phosphorylase: LM6179_02896.
- Maltose => Maltose 6'-phosphate. Protein N(pi)-phospho-L-histidine + Maltose <=> Protein histidine + Maltose 6'-phosphate (R04111, EC 2.7.1.208). Catalysed by sugar PTS system EIIA component: LM6179_01334.
- Dextrin => D-Glucose. Dextrin + H2O <=> D-Glucose + Dextrin (R01791, EC 3.2.1.10). Catalysed by oligo-1,6-glucosidase: LM6179_00474, LM6179_00560.
- Cyclomaltodextrin => Maltodextrin. Cyclomaltodextrin + H2O <=> Maltodextrin (R03122, EC 3.2.1.54). Catalysed by cyclomaltodextrinase / maltogenic alpha-amylase / neopullulanase: LM6179_02901.
- Maltodextrin => Maltose. Maltodextrin + H2O <=> Maltose (R11262, EC 3.2.1.133). Catalysed by cyclomaltodextrinase / maltogenic alpha-amylase / neopullulanase: LM6179_02901.
- Sucrose => D-Glucose + D-Fructose. Sucrose + H2O <=> D-Fructose + D-Glucose (R00801, EC 3.2.1.10, 3.2.1.20). Catalysed by oligo-1,6-glucosidase: LM6179_00474, LM6179_00560; alpha-glucosidase: LM6179_00473.
- D-Fructose => D-Fructose 6-phosphate. ATP + D-Fructose <=> ADP + D-Fructose 6-phosphate (R00760, EC 2.7.1.4). Catalysed by fructokinase: LM6179_01127.
- Sucrose <=> D-Fructose + D-Glucose 1-phosphate. Sucrose + Orthophosphate <=> D-Fructose + D-Glucose 1-phosphate (R00803, EC 2.4.1.7). Catalysed by sucrose phosphorylase: gtfA (LM6179_00561).
- Isomaltose => D-Glucose. Isomaltose + H2O <=> alpha-D-Glucose + D-Glucose (R01718, EC 3.2.1.10). Catalysed by oligo-1,6-glucosidase: LM6179_00474, LM6179_00560.
- beta-D-Glucoside => D-Glucose. beta-D-Glucoside + H2O <=> D-Glucose + ROH (R03527, EC 3.2.1.21). Catalysed by beta-glucosidase: LM6179_00202, bglX; beta-glucosidase: LM6179_00674.
